Pathway: Metabolic pathways - Sphingomonas sp. NIC1 (part 2 of 7)
KEGG pathway snj01100
Organism: Sphingomonas sp. NIC1 (Prokaryotes > Bacteria > Alphaproteobacteria > Sphingomonas)
Derived from the reference map by orthology, which does not show that the pathway is active here.

## Shikimate pathway, phosphoenolpyruvate + erythrose-4P => chorismate (module M00022, complete in this genome)
Step 1: Phosphoenolpyruvate + D-Erythrose 4-phosphate <=> 2-Dehydro-3-deoxy-D-arabino-heptonate 7-phosphate. Phosphoenolpyruvate + D-Erythrose 4-phosphate + H2O <=> 2-Dehydro-3-deoxy-D-arabino-heptonate 7-phosphate + Orthophosphate (R01826, EC 2.5.1.54). Catalysed by 3-deoxy-7-phosphoheptulonate synthase: A7E77_13830.
Step 2: 2-Dehydro-3-deoxy-D-arabino-heptonate 7-phosphate <=> 3-Dehydroquinate. 2-Dehydro-3-deoxy-D-arabino-heptonate 7-phosphate <=> 3-Dehydroquinate + Orthophosphate (R03083, EC 4.2.3.4). Catalysed by 3-dehydroquinate synthase: A7E77_14205.
Step 3: 3-Dehydroquinate <=> 3-Dehydroshikimate. 3-Dehydroquinate <=> 3-Dehydroshikimate + H2O (R03084, EC 4.2.1.10). Catalysed by 3-dehydroquinate dehydratase II: A7E77_10120.
Step 4: 3-Dehydroshikimate <=> Shikimate. Shikimate + NADP+ <=> 3-Dehydroshikimate + NADPH + H+ (R02413, EC 1.1.1.25). Catalysed by shikimate dehydrogenase: A7E77_02630, A7E77_07635.
Step 5: Shikimate <=> Shikimate 3-phosphate. ATP + Shikimate <=> ADP + Shikimate 3-phosphate (R02412, EC 2.7.1.71). Catalysed by shikimate kinase: A7E77_14210.
Step 6: Shikimate 3-phosphate <=> 5-O-(1-Carboxyvinyl)-3-phosphoshikimate. Phosphoenolpyruvate + Shikimate 3-phosphate <=> Orthophosphate + 5-O-(1-Carboxyvinyl)-3-phosphoshikimate (R03460, EC 2.5.1.19). Catalysed by 3-phosphoshikimate 1-carboxyvinyltransferase: A7E77_13040.
Step 7: 5-O-(1-Carboxyvinyl)-3-phosphoshikimate <=> Chorismate. 5-O-(1-Carboxyvinyl)-3-phosphoshikimate <=> Chorismate + Orthophosphate (R01714, EC 4.2.3.5). Catalysed by chorismate synthase: A7E77_04805.

## Citrate cycle, first carbon oxidation, oxaloacetate => 2-oxoglutarate (module M00010, complete in this genome)
Step 1: Oxaloacetate + Acetyl-CoA <=> Citrate. Citrate + CoA <=> Acetyl-CoA + H2O + Oxaloacetate (R00351, EC 2.3.3.1). Catalysed by citrate synthase: A7E77_01045.
Step 2: Citrate <=> Isocitrate. Citrate <=> cis-Aconitate + H2O (R01325, EC 4.2.1.3). Catalysed by aconitate hydratase A / 2-methylisocitrate dehydratase: A7E77_09990. Then: Isocitrate <=> cis-Aconitate + H2O (R01900, EC 4.2.1.3). Catalysed by aconitate hydratase A / 2-methylisocitrate dehydratase: A7E77_09990. Alternatively: Citrate <=> Isocitrate (R01324, EC 4.2.1.3). Catalysed by aconitate hydratase A / 2-methylisocitrate dehydratase: A7E77_09990.
Step 3: Isocitrate <=> 2-Oxoglutarate. Isocitrate + NADP+ <=> Oxalosuccinate + NADPH + H+ (R01899, EC 1.1.1.42). Catalysed by isocitrate dehydrogenase: A7E77_15765. Then: Oxalosuccinate <=> 2-Oxoglutarate + CO2 (R00268, EC 1.1.1.42). Catalysed by isocitrate dehydrogenase: A7E77_15765. Alternatively: Isocitrate + NADP+ <=> 2-Oxoglutarate + CO2 + NADPH + H+ (R00267, EC 1.1.1.42). Catalysed by isocitrate dehydrogenase: A7E77_15765.

## UDP-MurNAc biosynthesis, Fru-6P => UDP-MurNAc (module M00995, complete in this genome)
Step 1: D-Fructose 6-phosphate <=> D-Glucosamine 6-phosphate. L-Glutamine + D-Fructose 6-phosphate <=> L-Glutamate + D-Glucosamine 6-phosphate (R00768, EC 2.6.1.16). Catalysed by glutamine---fructose-6-phosphate transaminase (isomerizing): A7E77_02870, A7E77_11880.
Step 2: D-Glucosamine 6-phosphate <=> alpha-D-Glucosamine 1-phosphate. alpha-D-Glucosamine 1-phosphate <=> D-Glucosamine 6-phosphate (R02060, EC 5.4.2.10). Catalysed by phosphoglucosamine mutase: A7E77_05775.
Step 3: alpha-D-Glucosamine 1-phosphate <=> N-Acetyl-alpha-D-glucosamine 1-phosphate. Acetyl-CoA + alpha-D-Glucosamine 1-phosphate <=> CoA + N-Acetyl-alpha-D-glucosamine 1-phosphate (R05332, EC 2.3.1.157). Catalysed by bifunctional UDP-N-acetylglucosamine pyrophosphorylase / glucosamine-1-phosphate N-acetyltransferase: A7E77_02875.
Step 4: N-Acetyl-alpha-D-glucosamine 1-phosphate <=> UDP-N-acetyl-alpha-D-glucosamine. UTP + N-Acetyl-alpha-D-glucosamine 1-phosphate <=> Diphosphate + UDP-N-acetyl-alpha-D-glucosamine (R00416, EC 2.7.7.23). Catalysed by bifunctional UDP-N-acetylglucosamine pyrophosphorylase / glucosamine-1-phosphate N-acetyltransferase: A7E77_02875.
Step 5: UDP-N-acetyl-alpha-D-glucosamine <=> UDP-N-acetyl-3-(1-carboxyvinyl)-D-glucosamine. Phosphoenolpyruvate + UDP-N-acetyl-alpha-D-glucosamine <=> UDP-N-acetyl-3-(1-carboxyvinyl)-D-glucosamine + Orthophosphate (R00660, EC 2.5.1.7). Catalysed by UDP-N-acetylglucosamine 1-carboxyvinyltransferase: A7E77_06600.
Step 6: UDP-N-acetyl-3-(1-carboxyvinyl)-D-glucosamine <=> UDP-N-acetylmuramate. UDP-N-acetylmuramate + NAD+ <=> UDP-N-acetyl-3-(1-carboxyvinyl)-D-glucosamine + NADH + H+ (R03191, EC 1.3.1.98). Catalysed by UDP-N-acetylmuramate dehydrogenase: A7E77_03215. Alternatively: UDP-N-acetylmuramate + NADP+ <=> UDP-N-acetyl-3-(1-carboxyvinyl)-D-glucosamine + NADPH + H+ (R03192, EC 1.3.1.98). Catalysed by UDP-N-acetylmuramate dehydrogenase: A7E77_03215.

## Tryptophan biosynthesis, chorismate => tryptophan (module M00023, complete in this genome)
Step 1: Chorismate <=> Anthranilate. Chorismate + Ammonia <=> Anthranilate + Pyruvate + H2O (R00985, EC 4.1.3.27). Catalysed by anthranilate synthase component I: A7E77_00995; anthranilate synthase component II: A7E77_01005. Alternatively: Chorismate + L-Glutamine <=> Anthranilate + Pyruvate + L-Glutamate (R00986, EC 4.1.3.27). Catalysed by anthranilate synthase component I: A7E77_00995; anthranilate synthase component II: A7E77_01005.
Step 2: Anthranilate <=> N-(5-Phospho-D-ribosyl)anthranilate. N-(5-Phospho-D-ribosyl)anthranilate + Diphosphate <=> Anthranilate + 5-Phospho-alpha-D-ribose 1-diphosphate (R01073, EC 2.4.2.18). Catalysed by anthranilate phosphoribosyltransferase: A7E77_01010.
Step 3: N-(5-Phospho-D-ribosyl)anthranilate <=> 1-(2-Carboxyphenylamino)-1-deoxy-D-ribulose 5-phosphate (R03509, EC 5.3.1.24). Catalysed by phosphoribosylanthranilate isomerase: A7E77_11240, A7E77_14120.
Step 4: 1-(2-Carboxyphenylamino)-1-deoxy-D-ribulose 5-phosphate <=> Indoleglycerol phosphate. 1-(2-Carboxyphenylamino)-1-deoxy-D-ribulose 5-phosphate <=> Indoleglycerol phosphate + CO2 + H2O (R03508, EC 4.1.1.48). Catalysed by indole-3-glycerol phosphate synthase: A7E77_01015.
Step 5: Indoleglycerol phosphate <=> L-Tryptophan. L-Serine + Indoleglycerol phosphate <=> L-Tryptophan + D-Glyceraldehyde 3-phosphate + H2O (R02722, EC 4.2.1.20). Catalysed by tryptophan synthase alpha chain: A7E77_14110; tryptophan synthase beta chain: A7E77_14115.

## Glyoxylate cycle (module M00012, complete in this genome)
Step 1: Acetyl-CoA + Oxaloacetate <=> Citrate. Reaction R00351 (A7E77_01045), as in step 1 of module M00010.
Step 2: Citrate <=> cis-Aconitate. Reaction R01325 (A7E77_09990), as in step 2 of module M00010.
Step 3: cis-Aconitate <=> Isocitrate. Reaction R01900 (A7E77_09990), as in step 2 of module M00010.
Step 4: Isocitrate <=> Glyoxylate. Isocitrate <=> Succinate + Glyoxylate (R00479, EC 4.1.3.1). Catalysed by isocitrate/methylisocitrate lyase: A7E77_10180.
Step 5: Acetyl-CoA + Glyoxylate <=> (S)-Malate. (S)-Malate + CoA <=> Acetyl-CoA + H2O + Glyoxylate (R00472, EC 2.3.3.9). Catalysed by malate synthase: A7E77_15650.
Step 6: (S)-Malate <=> Oxaloacetate. (S)-Malate + NAD+ <=> Oxaloacetate + NADH + H+ (R00342, EC 1.1.1.37). Catalysed by malate dehydrogenase: A7E77_14565.

## Threonine biosynthesis, aspartate => homoserine => threonine (module M00018, complete in this genome)
Step 1: L-Aspartate <=> 4-Phospho-L-aspartate. Reaction R00480 (A7E77_08025), as in step 1 of module M00016.
Step 2: 4-Phospho-L-aspartate <=> L-Aspartate 4-semialdehyde. Reaction R02291 (A7E77_13920), as in step 2 of module M00016.
Step 3: L-Aspartate 4-semialdehyde <=> L-Homoserine. L-Homoserine + NAD+ <=> L-Aspartate 4-semialdehyde + NADH + H+ (R01773, EC 1.1.1.3). Catalysed by homoserine dehydrogenase: A7E77_09815. Alternatively: L-Homoserine + NADP+ <=> L-Aspartate 4-semialdehyde + NADPH + H+ (R01775, EC 1.1.1.3). Catalysed by homoserine dehydrogenase: A7E77_09815.
Step 4: L-Homoserine <=> O-Phospho-L-homoserine. ATP + L-Homoserine <=> ADP + O-Phospho-L-homoserine (R01771, EC 2.7.1.39). Catalysed by homoserine kinase type II: A7E77_05460.
Step 5: O-Phospho-L-homoserine <=> L-Threonine. O-Phospho-L-homoserine + H2O <=> L-Threonine + Orthophosphate (R01466, EC 4.2.3.1). Catalysed by threonine synthase: A7E77_05340, A7E77_06075.

## Lycopene biosynthesis, geranylgeranyl-PP => lycopene (module M00097, complete in this genome)
Step 1: Geranylgeranyl diphosphate <=> Prephytoene diphosphate. 2 Geranylgeranyl diphosphate <=> Diphosphate + Prephytoene diphosphate (R02065, EC 2.5.1.32). Catalysed by 15-cis-phytoene synthase: A7E77_09430.
Step 2: Prephytoene diphosphate <=> 15-cis-Phytoene. Prephytoene diphosphate <=> Diphosphate + 15-cis-Phytoene (R04218, EC 2.5.1.32). Catalysed by 15-cis-phytoene synthase: A7E77_09430.
Step 3: 15-cis-Phytoene <=> 15,9'-dicis-Phytofluene. Reaction R09653. No gene is listed for this step.
Step 4: 15,9'-dicis-Phytofluene <=> 9,15,9'-tricis-zeta-Carotene. Reaction R09654. No gene is listed for this step.
Step 5: 9,15,9'-tricis-zeta-Carotene <=> 9,9'-dicis-zeta-Carotene. Reaction R09655. No gene is listed for this step.
Step 6: 9,9'-dicis-zeta-Carotene <=> 7,9,9'-tricis-Neurosporene. Reaction R09656. No gene is listed for this step.
Step 7: 7,9,9'-tricis-Neurosporene <=> 7,9,7',9'-tetracis-Lycopene. Reaction R09658. No gene is listed for this step.
Step 8: 7,9,7',9'-tetracis-Lycopene <=> Lycopene. Reaction R07512. No gene is listed for this step.
Step 9: From the product of step 2: 15-cis-Phytoene <=> all-trans-Phytofluene. 15-cis-Phytoene + Acceptor <=> all-trans-Phytofluene + Reduced acceptor (R09692, EC 1.3.99.28, 1.3.99.29, 1.3.99.31). Catalysed by phytoene desaturase: A7E77_09415.
Step 10: all-trans-Phytofluene <=> all-trans-zeta-Carotene. all-trans-Phytofluene + Acceptor <=> all-trans-zeta-Carotene + Reduced acceptor (R04787, EC 1.3.99.28, 1.3.99.29, 1.3.99.31). Catalysed by phytoene desaturase: A7E77_09415.
Step 11: all-trans-zeta-Carotene <=> all-trans-Neurosporene. all-trans-zeta-Carotene + Reduced acceptor + Oxygen <=> all-trans-Neurosporene + 2 H2O + Acceptor (R04798, EC 1.3.99.26, 1.3.99.28, 1.3.99.31). Catalysed by phytoene desaturase: A7E77_09415.
Step 12: all-trans-Neurosporene <=> Lycopene. all-trans-Neurosporene + Reduced acceptor + Oxygen <=> Lycopene + Acceptor + 2 H2O (R04800, EC 1.3.99.26, 1.3.99.31). Catalysed by phytoene desaturase: A7E77_09415.

## Trehalose biosynthesis, D-glucose-1P => trehalose (module M00565, complete in this genome)
Step 1: D-Glucose 1-phosphate <=> ADP-glucose. ATP + D-Glucose 1-phosphate <=> Diphosphate + ADP-glucose (R00948, EC 2.7.7.27). Catalysed by glucose-1-phosphate adenylyltransferase: A7E77_14625.
Step 2: ADP-glucose <=> Amylose. ADP-glucose + Amylose <=> ADP + Amylose (R02421, EC 2.4.1.21). Catalysed by starch synthase: A7E77_14620.
Step 3: Amylose <=> Starch (R02110, EC 2.4.1.18). Catalysed by 1,4-alpha-glucan branching enzyme: A7E77_14630.
Step 4: Starch <=> Maltodextrin. Starch + n H2O <=> (n+1) Maltodextrin (R11261, EC 3.2.1.68). Catalysed by isoamylase: A7E77_03980.
Step 5: Maltodextrin <=> 1-alpha-D-[(1->4)-alpha-D-Glucosyl](n-1)-alpha-D-glucopyranoside (R01824, EC 5.4.99.15). Catalysed by (1->4)-alpha-D-glucan 1-alpha-D-glucosylmutase: A7E77_03995.
Step 6: 1-alpha-D-[(1->4)-alpha-D-Glucosyl](n-1)-alpha-D-glucopyranoside <=> alpha,alpha-Trehalose. 1-alpha-D-[(1->4)-alpha-D-Glucosyl](n-1)-alpha-D-glucopyranoside + H2O <=> alpha,alpha-Trehalose + Maltodextrin (R11256, EC 3.2.1.141). Catalysed by maltooligosyltrehalose trehalohydrolase: A7E77_03985.

## Pyrimidine deoxyribonucleotide biosynthesis, UDP => dTTP (module M00938, complete in this genome)
Step 1: UDP <=> dUDP. Reaction R02018 (A7E77_03040, A7E77_03065), as in step 7 of module M00053.
Step 2: dUDP <=> dUTP. Reaction R02331 (A7E77_15140), as in step 8 of module M00053.
Step 3: dUTP <=> dUMP. dUTP + H2O <=> dUMP + Diphosphate (R02100, EC 3.6.1.23). Catalysed by dUTP diphosphatase: A7E77_13255.
Step 4: dUMP <=> dTMP. dUMP + 5,10-Methylenetetrahydrofolate <=> Dihydrofolate + dTMP (R02101, EC 2.1.1.45). Catalysed by thymidylate synthase: A7E77_09715.
Step 5: dTMP <=> dTDP. ATP + dTMP <=> ADP + dTDP (R02094, EC 2.7.4.9). Catalysed by dTMP kinase: A7E77_10610.
Step 6: dTDP <=> dTTP. ATP + dTDP <=> ADP + dTTP (R02093, EC 2.7.4.6). Catalysed by nucleoside-diphosphate kinase: A7E77_15140.

## Ornithine biosynthesis, glutamate => ornithine (module M00028, complete in this genome)
Step 1: L-Glutamate <=> N-Acetyl-L-glutamate. Acetyl-CoA + L-Glutamate <=> CoA + N-Acetyl-L-glutamate (R00259, EC 2.3.1.1). Catalysed by glutamate N-acetyltransferase / amino-acid N-acetyltransferase: A7E77_14320.
Step 2: N-Acetyl-L-glutamate <=> N-Acetyl-L-glutamate 5-phosphate. ATP + N-Acetyl-L-glutamate <=> ADP + N-Acetyl-L-glutamate 5-phosphate (R02649, EC 2.7.2.8). Catalysed by acetylglutamate kinase: A7E77_06925.
Step 3: N-Acetyl-L-glutamate 5-phosphate <=> N-Acetyl-L-glutamate 5-semialdehyde. N-Acetyl-L-glutamate 5-semialdehyde + Orthophosphate + NADP+ <=> N-Acetyl-L-glutamate 5-phosphate + NADPH + H+ (R03443, EC 1.2.1.38). Catalysed by N-acetyl-gamma-glutamyl-phosphate reductase: A7E77_00475.
Step 4: N-Acetyl-L-glutamate 5-semialdehyde <=> N-Acetylornithine. N-Acetylornithine + 2-Oxoglutarate <=> N-Acetyl-L-glutamate 5-semialdehyde + L-Glutamate (R02283, EC 2.6.1.11). Catalysed by acetylornithine/N-succinyldiaminopimelate aminotransferase: A7E77_09935.
Step 5: N-Acetylornithine <=> L-Ornithine. N-Acetylornithine + L-Glutamate <=> L-Ornithine + N-Acetyl-L-glutamate (R02282, EC 2.3.1.35). Catalysed by glutamate N-acetyltransferase / amino-acid N-acetyltransferase: A7E77_14320.

## Guanine ribonucleotide biosynthesis, IMP => GDP,GTP (module M00050, complete in this genome)
Step 1: IMP <=> Xanthosine 5'-phosphate. IMP + NAD+ + H2O <=> Xanthosine 5'-phosphate + NADH + H+ (R01130, EC 1.1.1.205). Catalysed by IMP dehydrogenase: A7E77_15185.
Step 2: Xanthosine 5'-phosphate <=> GMP. ATP + Xanthosine 5'-phosphate + Ammonia <=> AMP + Diphosphate + GMP (R01230, EC 6.3.5.2). Catalysed by GMP synthase (glutamine-hydrolysing): A7E77_02640. Alternatively: ATP + Xanthosine 5'-phosphate + L-Glutamine + H2O <=> AMP + Diphosphate + GMP + L-Glutamate (R01231, EC 6.3.5.2). Catalysed by GMP synthase (glutamine-hydrolysing): A7E77_02640.
Step 3: GMP <=> GDP. ATP + GMP <=> ADP + GDP (R00332, EC 2.7.4.8). Catalysed by guanylate kinase: A7E77_01985.
Step 4: GDP <=> GTP. ATP + GDP <=> ADP + GTP (R00330, EC 2.7.4.6). Catalysed by nucleoside-diphosphate kinase: A7E77_15140.

## Pyrimidine ribonucleotide biosynthesis, UMP => UDP/UTP,CDP/CTP (module M00052, complete in this genome)
Step 1: UMP <=> UDP. ATP + UMP <=> ADP + UDP (R00158, EC 2.7.4.22). Catalysed by uridylate kinase: A7E77_13475.
Step 2: UDP <=> UTP. ATP + UDP <=> ADP + UTP (R00156, EC 2.7.4.6). Catalysed by nucleoside-diphosphate kinase: A7E77_15140.
Step 3: UTP <=> CTP. ATP + UTP + Ammonia <=> ADP + Orthophosphate + CTP (R00571, EC 6.3.4.2). Catalysed by CTP synthase: A7E77_00455. Alternatively: ATP + UTP + L-Glutamine + H2O <=> ADP + Orthophosphate + CTP + L-Glutamate (R00573, EC 6.3.4.2). Catalysed by CTP synthase: A7E77_00455.
Step 4: CTP <=> CDP. ATP + CDP <=> ADP + CTP (R00570, EC 2.7.4.6). Catalysed by nucleoside-diphosphate kinase: A7E77_15140.

## Pentose phosphate pathway, oxidative phase, glucose-6P => ribulose-5P (module M00006, complete in this genome)
Step 1: beta-D-Glucose 6-phosphate <=> D-Glucono-1,5-lactone 6-phosphate. beta-D-Glucose 6-phosphate + NADP+ <=> D-Glucono-1,5-lactone 6-phosphate + NADPH + H+ (R02736, EC 1.1.1.363, 1.1.1.49). Catalysed by glucose-6-phosphate 1-dehydrogenase: A7E77_00480. Alternatively: beta-D-Glucose 6-phosphate + NAD+ <=> D-Glucono-1,5-lactone 6-phosphate + NADH + H+ (R10907, EC 1.1.1.363). Catalysed by glucose-6-phosphate 1-dehydrogenase: A7E77_00480.
Step 2: D-Glucono-1,5-lactone 6-phosphate <=> 6-Phospho-D-gluconate. D-Glucono-1,5-lactone 6-phosphate + H2O <=> 6-Phospho-D-gluconate (R02035, EC 3.1.1.31). Catalysed by 6-phosphogluconolactonase: A7E77_00485; 6-phosphogluconolactonase: A7E77_00410.
Step 3: 6-Phospho-D-gluconate <=> D-Ribulose 5-phosphate. 6-Phospho-D-gluconate + NADP+ <=> D-Ribulose 5-phosphate + CO2 + NADPH + H+ (R01528, EC 1.1.1.44). Catalysed by 6-phosphogluconate dehydrogenase: A7E77_10070. Alternatively: 6-Phospho-D-gluconate + NAD+ <=> D-Ribulose 5-phosphate + CO2 + NADH + H+ (R10221, EC 1.1.1.343). Catalysed by 6-phosphogluconate dehydrogenase: A7E77_10070.

## NAD biosynthesis, aspartate => quinolinate => NAD (module M00115, complete in this genome)
Step 1: L-Aspartate <=> Iminoaspartate. L-Aspartate + Oxygen <=> Iminoaspartate + Hydrogen peroxide (R00481, EC 1.4.3.16). Catalysed by L-aspartate oxidase: A7E77_06455.
Step 2: Iminoaspartate <=> Quinolinate. Quinolinate + 2 H2O + Orthophosphate <=> Iminoaspartate + Glycerone phosphate (R04292, EC 2.5.1.72). Catalysed by quinolinate synthase: A7E77_12975.
Step 3: Quinolinate <=> Nicotinate D-ribonucleotide. Nicotinate D-ribonucleotide + Diphosphate + CO2 <=> Quinolinate + 5-Phospho-alpha-D-ribose 1-diphosphate (R03348, EC 2.4.2.19). Catalysed by nicotinate-nucleotide pyrophosphorylase (carboxylating): A7E77_12980.
Step 4: Nicotinate D-ribonucleotide <=> Deamino-NAD+. ATP + Nicotinate D-ribonucleotide <=> Diphosphate + Deamino-NAD+ (R03005, EC 2.7.7.18). Catalysed by nicotinate-nucleotide adenylyltransferase: A7E77_06350.
Step 5: Deamino-NAD+ <=> NAD+. ATP + Deamino-NAD+ + L-Glutamine + H2O <=> AMP + Diphosphate + NAD+ + L-Glutamate (R00257, EC 6.3.5.1). Catalysed by NAD+ synthase (glutamine-hydrolysing): A7E77_02170.

## Coenzyme A biosynthesis, pantothenate => CoA (module M00120, complete in this genome)
Step 1: Pantothenate <=> D-4'-Phosphopantothenate. ATP + Pantothenate <=> ADP + D-4'-Phosphopantothenate (R03018, EC 2.7.1.33). Catalysed by type III pantothenate kinase: A7E77_01090.
Step 2: D-4'-Phosphopantothenate <=> (R)-4'-Phosphopantothenoyl-L-cysteine. CTP + D-4'-Phosphopantothenate + L-Cysteine <=> CMP + Diphosphate + (R)-4'-Phosphopantothenoyl-L-cysteine (R04231, EC 6.3.2.5). Catalysed by phosphopantothenoylcysteine decarboxylase / phosphopantothenate---cysteine ligase: A7E77_13265.
Step 3: (R)-4'-Phosphopantothenoyl-L-cysteine <=> Pantetheine 4'-phosphate. (R)-4'-Phosphopantothenoyl-L-cysteine <=> Pantetheine 4'-phosphate + CO2 (R03269, EC 4.1.1.36). Catalysed by phosphopantothenoylcysteine decarboxylase / phosphopantothenate---cysteine ligase: A7E77_13265.
Step 4: Pantetheine 4'-phosphate <=> Dephospho-CoA. ATP + Pantetheine 4'-phosphate <=> Diphosphate + Dephospho-CoA (R03035, EC 2.7.7.3). Catalysed by pantetheine-phosphate adenylyltransferase: A7E77_04910.
Step 5: Dephospho-CoA <=> CoA. ATP + Dephospho-CoA <=> ADP + CoA (R00130, EC 2.7.1.24). Catalysed by dephospho-CoA kinase: A7E77_07640.

## Biotin biosynthesis, pimeloyl-ACP/CoA => biotin (module M00123, complete in this genome)
Step 1: Pimeloyl-[acyl-carrier protein] <=> 8-Amino-7-oxononanoate. Pimeloyl-[acyl-carrier protein] + L-Alanine <=> 8-Amino-7-oxononanoate + Acyl-carrier protein + CO2 (R10124, EC 2.3.1.47). Catalysed by 8-amino-7-oxononanoate synthase: A7E77_05015.
Step 2: New starting compound: Pimeloyl-CoA <=> 8-Amino-7-oxononanoate. Pimeloyl-CoA + L-Alanine <=> 8-Amino-7-oxononanoate + CoA + CO2 (R03210, EC 2.3.1.47). Catalysed by 8-amino-7-oxononanoate synthase: A7E77_05015.
Step 3: 8-Amino-7-oxononanoate <=> 7,8-Diaminononanoate. S-Adenosyl-L-methionine + 8-Amino-7-oxononanoate <=> S-Adenosyl-4-methylthio-2-oxobutanoate + 7,8-Diaminononanoate (R03231, EC 2.6.1.62). Catalysed by adenosylmethionine---8-amino-7-oxononanoate aminotransferase: A7E77_05025.
Step 4: 7,8-Diaminononanoate <=> Dethiobiotin. ATP + 7,8-Diaminononanoate + CO2 <=> ADP + Orthophosphate + Dethiobiotin (R03182, EC 6.3.3.3). Catalysed by dethiobiotin synthetase: A7E77_05020.
Step 5: Dethiobiotin <=> Biotin. Dethiobiotin + Sulfur donor + 2 S-Adenosyl-L-methionine + 2 e- + 2 H+ <=> Biotin + 2 L-Methionine + 2 5'-Deoxyadenosine (R01078, EC 2.8.1.6). Catalysed by biotin synthase: A7E77_07855.

## Adenine ribonucleotide biosynthesis, IMP => ADP,ATP (module M00049, complete in this genome)
Step 1: IMP <=> N6-(1,2-Dicarboxyethyl)-AMP. GTP + IMP + L-Aspartate <=> GDP + Orthophosphate + N6-(1,2-Dicarboxyethyl)-AMP (R01135, EC 6.3.4.4). Catalysed by adenylosuccinate synthase: A7E77_04815.
Step 2: N6-(1,2-Dicarboxyethyl)-AMP <=> AMP. N6-(1,2-Dicarboxyethyl)-AMP <=> Fumarate + AMP (R01083, EC 4.3.2.2). Catalysed by adenylosuccinate lyase: A7E77_05325.
Step 3: AMP <=> ADP. ATP + AMP <=> 2 ADP (R00127, EC 2.7.4.3). Catalysed by adenylate kinase: A7E77_02685.
Step 4: ADP <=> ATP. ATP + NDP <=> ADP + Nucleoside triphosphate (R00331, EC 2.7.4.6). Catalysed by nucleoside-diphosphate kinase: A7E77_15140.

## Pentose phosphate pathway, non-oxidative phase, fructose-6P => ribose-5P (module M00007, complete in this genome)
Step 1: D-Fructose 6-phosphate + D-Glyceraldehyde 3-phosphate <=> D-Erythrose 4-phosphate + D-Xylulose 5-phosphate (R01067, EC 2.2.1.1). Catalysed by transketolase: A7E77_10060.
Step 2: D-Erythrose 4-phosphate + D-Fructose 6-phosphate <=> Sedoheptulose 7-phosphate + D-Glyceraldehyde 3-phosphate. Sedoheptulose 7-phosphate + D-Glyceraldehyde 3-phosphate <=> D-Erythrose 4-phosphate + D-Fructose 6-phosphate (R08575, EC 2.2.1.2). Catalysed by transaldolase: A7E77_10065.
Step 3: Sedoheptulose 7-phosphate + D-Glyceraldehyde 3-phosphate <=> D-Ribose 5-phosphate + D-Xylulose 5-phosphate (R01641, EC 2.2.1.1). Catalysed by transketolase: A7E77_10060.
Step 4: D-Xylulose 5-phosphate <=> D-Ribulose 5-phosphate. D-Ribulose 5-phosphate <=> D-Xylulose 5-phosphate (R01529, EC 5.1.3.1). Catalysed by ribulose-phosphate 3-epimerase: A7E77_06485.
Step 5: D-Ribulose 5-phosphate <=> D-Ribose 5-phosphate. Reaction R01056. No gene is listed for this step.

## Entner-Doudoroff pathway, glucose-6P => glyceraldehyde-3P + pyruvate (module M00008, complete in this genome)
Step 1: beta-D-Glucose 6-phosphate <=> D-Glucono-1,5-lactone 6-phosphate. Reaction R02736 (A7E77_00480), as in step 1 of module M00006.
Step 2: D-Glucono-1,5-lactone 6-phosphate <=> 6-Phospho-D-gluconate. Reaction R02035 (A7E77_00485, A7E77_00410), as in step 2 of module M00006.
Step 3: 6-Phospho-D-gluconate <=> 2-Dehydro-3-deoxy-6-phospho-D-gluconate. 6-Phospho-D-gluconate <=> 2-Dehydro-3-deoxy-6-phospho-D-gluconate + H2O (R02036, EC 4.2.1.12). Catalysed by phosphogluconate dehydratase: A7E77_00490.
Step 4: 2-Dehydro-3-deoxy-6-phospho-D-gluconate <=> D-Glyceraldehyde 3-phosphate + Pyruvate (R05605, EC 4.1.2.14). Catalysed by 2-dehydro-3-deoxyphosphogluconate aldolase / (4S)-4-hydroxy-2-oxoglutarate aldolase: A7E77_00500.

## Assimilatory sulfate reduction, sulfate => H2S (module M00176, complete in this genome)
Step 1: Sulfate <=> Adenylyl sulfate. ATP + Sulfate <=> Diphosphate + Adenylyl sulfate (R00529, EC 2.7.7.4). Catalysed by bifunctional enzyme CysN/CysC: A7E77_15590; sulfate adenylyltransferase subunit 2: A7E77_15585.
Step 2: Adenylyl sulfate <=> 3'-Phosphoadenylyl sulfate. ATP + Adenylyl sulfate <=> ADP + 3'-Phosphoadenylyl sulfate (R00509, EC 2.7.1.25). Catalysed by bifunctional enzyme CysN/CysC: A7E77_15590.
Step 3: 3'-Phosphoadenylyl sulfate <=> Sulfite. Thioredoxin + 3'-Phosphoadenylyl sulfate <=> Thioredoxin disulfide + Sulfite + Adenosine 3',5'-bisphosphate (R02021, EC 1.8.4.8). Catalysed by phosphoadenosine phosphosulfate reductase: A7E77_01630.
Step 4: Sulfite <=> Hydrogen sulfide. Hydrogen sulfide + 3 NADP+ + 3 H2O <=> Sulfite + 3 NADPH + 3 H+ (R00858, EC 1.8.1.2). Catalysed by sulfite reductase (NADPH) flavoprotein alpha-component: A7E77_04200; sulfite reductase (NADPH) hemoprotein beta-component: A7E77_01620.

## Glycine cleavage system (module M00621, complete in this genome)
Step 1: Glycine + Lipoylprotein <=> [Protein]-S8-aminomethyldihydrolipoyllysine + CO2 (R03425, EC 1.4.4.2). Catalysed by glycine cleavage system P protein (glycine dehydrogenase) subunit 1: A7E77_05435; glycine cleavage system P protein (glycine dehydrogenase) subunit 2: A7E77_05430.
Step 2: [Protein]-S8-aminomethyldihydrolipoyllysine + Tetrahydrofolate <=> Dihydrolipoylprotein + 5,10-Methylenetetrahydrofolate + Ammonia (R04125, EC 2.1.2.10). Catalysed by glycine cleavage system T protein (aminomethyltransferase): A7E77_05445.
Step 3: Dihydrolipoylprotein <=> Lipoylprotein. Dihydrolipoylprotein + NAD+ <=> Lipoylprotein + NADH + H+ (R03815, EC 1.8.1.4). Catalysed by dihydrolipoyl dehydrogenase: A7E77_03360, A7E77_14590.
Step 4: From the substrate of step 2: Glycine + Tetrahydrofolate <=> Ammonia + 5,10-Methylenetetrahydrofolate. Glycine + Tetrahydrofolate + NAD+ <=> 5,10-Methylenetetrahydrofolate + Ammonia + CO2 + NADH + H+ (R01221, EC 1.4.1.27). Catalysed by glycine cleavage system P protein (glycine dehydrogenase) subunit 1: A7E77_05435; glycine cleavage system P protein (glycine dehydrogenase) subunit 2: A7E77_05430; dihydrolipoyl dehydrogenase: A7E77_03360, A7E77_14590; glycine cleavage system T protein (aminomethyltransferase): A7E77_05445; glycine cleavage system H protein: A7E77_05440.

## Leucine biosynthesis, 2-oxoisovalerate => 2-oxoisocaproate (module M00432, complete in this genome)
Step 1: 3-Methyl-2-oxobutanoic acid + Acetyl-CoA <=> alpha-Isopropylmalate. alpha-Isopropylmalate + CoA <=> Acetyl-CoA + 3-Methyl-2-oxobutanoic acid + H2O (R01213, EC 2.3.3.13). Catalysed by 2-isopropylmalate synthase: A7E77_13155.
Step 2: alpha-Isopropylmalate => (2R,3S)-3-Isopropylmalate. alpha-Isopropylmalate <=> 2-Isopropylmaleate + H2O (R03968, EC 4.2.1.33). Catalysed by 3-isopropylmalate/(R)-2-methylmalate dehydratase large subunit: A7E77_12925; 3-isopropylmalate/(R)-2-methylmalate dehydratase small subunit: A7E77_12930. Then: (2R,3S)-3-Isopropylmalate <=> 2-Isopropylmaleate + H2O (R04001, EC 4.2.1.33). Catalysed by 3-isopropylmalate/(R)-2-methylmalate dehydratase large subunit: A7E77_12925; 3-isopropylmalate/(R)-2-methylmalate dehydratase small subunit: A7E77_12930.
Step 3: (2R,3S)-3-Isopropylmalate <=> 4-Methyl-2-oxopentanoate. (2R,3S)-3-Isopropylmalate + NAD+ <=> (2S)-2-Isopropyl-3-oxosuccinate + NADH + H+ (R04426, EC 1.1.1.85). Catalysed by 3-isopropylmalate dehydrogenase: A7E77_09870. Then: 4-Methyl-2-oxopentanoate + CO2 <=> (2S)-2-Isopropyl-3-oxosuccinate (R01652). Non-enzymatic.

## Fatty acid biosynthesis, initiation (module M00082, complete in this genome)
Step 1: Acetyl-CoA <=> Malonyl-CoA. ATP + Acetyl-CoA + HCO3- <=> ADP + Orthophosphate + Malonyl-CoA (R00742, EC 6.4.1.2). Catalysed by acetyl-CoA carboxylase, biotin carboxylase subunit: A7E77_10110; acetyl-CoA carboxylase carboxyl transferase subunit alpha: A7E77_14225; acetyl-CoA carboxylase carboxyl transferase subunit beta: A7E77_14105; acetyl-CoA carboxylase biotin carboxyl carrier protein: A7E77_10115.
Step 2: Malonyl-CoA <=> Malonyl-[acyl-carrier protein]. Malonyl-CoA + Acyl-carrier protein <=> CoA + Malonyl-[acyl-carrier protein] (R01626, EC 2.3.1.39). Catalysed by [acyl-carrier-protein] S-malonyltransferase: A7E77_00535.
Step 3: From the substrate of step 1: Acetyl-CoA <=> Acetyl-[acyl-carrier protein]. Reaction R01624. No gene is listed for this step.
Step 4: Acetyl-[acyl-carrier protein] + Malonyl-[acyl-carrier protein] <=> Acetoacetyl-[acp]. Reaction R04355 (A7E77_00515), as in step 1 of module M00083.
Alternative to steps 3-4: Acetyl-CoA + Malonyl-[acyl-carrier protein] <=> Acetoacetyl-[acp]. Acetyl-CoA + Malonyl-[acyl-carrier protein] <=> Acetoacetyl-[acp] + CoA + CO2 (R10707, EC 2.3.1.180). Catalysed by 3-oxoacyl-[acyl-carrier-protein] synthase III: A7E77_08375.

## Zeaxanthin biosynthesis, lycopene => beta-carotene => zeaxanthin (module M01045, complete in this genome)
Step 1: Lycopene <=> gamma-Carotene (R05341, EC 5.5.1.19). Catalysed by lycopene beta-cyclase: A7E77_09410.
Step 2: gamma-Carotene <=> beta-Carotene (R03824, EC 5.5.1.19). Catalysed by lycopene beta-cyclase: A7E77_09410.
Step 3: beta-Carotene => beta-Cryptoxanthin. beta-Carotene + 2 Reduced ferredoxin + H+ + Oxygen <=> beta-Cryptoxanthin + 2 Oxidized ferredoxin + H2O (R07558, EC 1.14.15.24). Catalysed by beta-carotene 3-hydroxylase: A7E77_07315.
Step 4: beta-Cryptoxanthin => Zeaxanthin. beta-Cryptoxanthin + 2 Reduced ferredoxin + H+ + Oxygen <=> Zeaxanthin + 2 Oxidized ferredoxin + H2O (R07559, EC 1.14.15.24). Catalysed by beta-carotene 3-hydroxylase: A7E77_07315.

## Serine biosynthesis, glycerate-3P => serine (module M00020, complete in this genome)
Step 1: 3-Phospho-D-glycerate <=> 3-Phosphonooxypyruvate. 3-Phospho-D-glycerate + NAD+ <=> 3-Phosphonooxypyruvate + NADH + H+ (R01513, EC 1.1.1.95). Catalysed by D-3-phosphoglycerate dehydrogenase / 2-oxoglutarate reductase: A7E77_04825.
Step 2: 3-Phosphonooxypyruvate <=> O-Phospho-L-serine. O-Phospho-L-serine + 2-Oxoglutarate <=> 3-Phosphonooxypyruvate + L-Glutamate (R04173, EC 2.6.1.52). Catalysed by phosphoserine aminotransferase: A7E77_04830.
Step 3: O-Phospho-L-serine <=> L-Serine. O-Phospho-L-serine + H2O <=> L-Serine + Orthophosphate (R00582, EC 3.1.3.3). Catalysed by phosphoserine phosphatase: A7E77_13185.

## Proline biosynthesis, glutamate => proline (module M00015, complete in this genome)
Step 1: L-Glutamate <=> L-Glutamyl 5-phosphate. ATP + L-Glutamate <=> ADP + L-Glutamyl 5-phosphate (R00239, EC 2.7.2.11). Catalysed by glutamate 5-kinase: A7E77_12765.
Step 2: L-Glutamyl 5-phosphate <=> L-Glutamate 5-semialdehyde. L-Glutamate 5-semialdehyde + Orthophosphate + NADP+ <=> L-Glutamyl 5-phosphate + NADPH + H+ (R03313, EC 1.2.1.41). Catalysed by glutamate-5-semialdehyde dehydrogenase: A7E77_06365.
Step 3: L-Glutamate 5-semialdehyde <=> (S)-1-Pyrroline-5-carboxylate. L-Glutamate 5-semialdehyde <=> (S)-1-Pyrroline-5-carboxylate + H2O (R03314). Non-enzymatic.
Step 4: (S)-1-Pyrroline-5-carboxylate <=> L-Proline. L-Proline + NADP+ <=> (S)-1-Pyrroline-5-carboxylate + NADPH + H+ (R01251, EC 1.5.1.2). Catalysed by pyrroline-5-carboxylate reductase: A7E77_11350.

## Propanoyl-CoA metabolism, propanoyl-CoA => succinyl-CoA (module M00741, complete in this genome)
Step 1: Propanoyl-CoA <=> (S)-Methylmalonyl-CoA. ATP + Propanoyl-CoA + HCO3- <=> ADP + Orthophosphate + (S)-Methylmalonyl-CoA (R01859, EC 6.4.1.3). Catalysed by propionyl-CoA carboxylase alpha subunit: A7E77_07865; propionyl-CoA carboxylase beta subunit: A7E77_07830.
Step 2: (S)-Methylmalonyl-CoA <=> (R)-Methylmalonyl-CoA. (R)-Methylmalonyl-CoA <=> (S)-Methylmalonyl-CoA (R02765, EC 5.1.99.1). Catalysed by methylmalonyl-CoA/ethylmalonyl-CoA epimerase: A7E77_07840.
Step 3: (R)-Methylmalonyl-CoA <=> Succinyl-CoA (R00833, EC 5.4.99.2). Catalysed by methylmalonyl-CoA mutase: A7E77_07845.

## UDP-Glc biosynthesis, Glc => UDP-Glc (module M00549, complete in this genome)
Step 1: alpha-D-Glucose <=> alpha-D-Glucose 6-phosphate. ATP + alpha-D-Glucose <=> ADP + alpha-D-Glucose 6-phosphate (R01786, EC 2.7.1.2). Catalysed by glucokinase: A7E77_00495.
Step 2: alpha-D-Glucose 6-phosphate <=> D-Glucose 1-phosphate. D-Glucose 1-phosphate <=> alpha-D-Glucose 6-phosphate (R00959, EC 5.4.2.2). Catalysed by phosphoglucomutase: A7E77_14615.
Step 3: D-Glucose 1-phosphate <=> UDP-glucose. UTP + D-Glucose 1-phosphate <=> Diphosphate + UDP-glucose (R00289, EC 2.7.7.9). Catalysed by UTP--glucose-1-phosphate uridylyltransferase: A7E77_13240.

## Betaine biosynthesis, choline => betaine (module M00555, complete in this genome)
Step 1: Choline <=> Betaine aldehyde. Choline + Acceptor <=> Betaine aldehyde + Reduced acceptor (R01025, EC 1.1.99.1). Catalysed by choline dehydrogenase: A7E77_00805.
Step 2: Betaine aldehyde <=> Betaine. Betaine aldehyde + NAD+ + H2O <=> Betaine + NADH + 2 H+ (R02565, EC 1.2.1.8). Catalysed by betaine-aldehyde dehydrogenase: A7E77_00810. Alternatively: Betaine aldehyde + NADP+ + H2O <=> Betaine + NADPH + 2 H+ (R02566, EC 1.2.1.8). Catalysed by betaine-aldehyde dehydrogenase: A7E77_00810.

## Assimilatory nitrate reduction, nitrate => ammonia (module M00531, complete in this genome)
Step 1: Nitrate <=> Nitrite. Nitrite + Acceptor + H2O <=> Nitrate + Reduced acceptor (R00798, EC 1.7.99.-). Catalysed by assimilatory nitrate reductase catalytic subunit: A7E77_16980.
Step 2: Nitrite <=> Ammonia. Ammonia + 3 NAD+ + 2 H2O <=> Nitrite + 3 NADH + 3 H+ (R00787, EC 1.7.1.4). Catalysed by nitrite reductase [NAD(P)H] small subunit: A7E77_16975; nitrite reductase [NAD(P)H] large subunit: A7E77_16970. Alternatively: Ammonia + 3 NADP+ + 2 H2O <=> Nitrite + 3 NADPH + 3 H+ (R00789, EC 1.7.1.4). Catalysed by nitrite reductase [NAD(P)H] small subunit: A7E77_16975; nitrite reductase [NAD(P)H] large subunit: A7E77_16970.

## Phosphatidylethanolamine (PE) biosynthesis, PA => PS => PE (module M00093, complete in this genome)
Step 1: Phosphatidate <=> CDP-diacylglycerol. CTP + Phosphatidate <=> Diphosphate + CDP-diacylglycerol (R01799, EC 2.7.7.41). Catalysed by phosphatidate cytidylyltransferase: A7E77_13490.
